One subsystem of 382_genome (pavan-kumar-s/community_modelling), a genome-scale metabolic model of an organism or community that the file does not name: 19 reactions and 13 genes.

reaction | equation | compartment | EC | gene rule | PMID
(S)-malate:NAD+ oxidoreductase | NAD + L-Malate <-> H+ + NADH + Oxaloacetate | cytosol | 1.1.1.37 | NODE_1_1920427_1919552 | -
2-phospho-D-glycerate hydro-lyase (phosphoenolpyruvate-forming) | 2-Phospho-D-glycerate <-> H2O + Phosphoenolpyruvate | cytosol | 4.2.1.11 | NODE_1_1387403_1386108 | -
D-Fructose-1,6-bisphosphate 1-phosphohydrolase | H2O + D-fructose-1,6-bisphosphate -> Phosphate + D-fructose-6-phosphate | cytosol | 3.1.3.11 | NODE_1_3116548_3115553 or NODE_1_2693546_2692593 | -
D-glucose-6-phosphate aldose-ketose-isomerase | D-glucose-6-phosphate <-> D-fructose-6-phosphate | cytosol | 5.3.1.9 | NODE_1_2827653_2829296 | -
beta-D-Glucose 6-phosphate ketol-isomerase | beta-D-Glucose 6-phosphate <-> D-fructose-6-phosphate | cytosol | 5.3.1.9 | NODE_1_2827653_2829296 | -
D-fructose-1,6-bisphosphate D-glyceraldehyde-3-phosphate-lyase (glycerone-phosphate-forming) | D-fructose-1,6-bisphosphate <-> Glycerone-phosphate + Glyceraldehyde3-phosphate | cytosol | 4.1.2.13, 4.1.2.7 | NODE_1_712876_711827 | -
D-glyceraldehyde-3-phosphate aldose-ketose-isomerase | Glyceraldehyde3-phosphate <-> Glycerone-phosphate | cytosol | 5.3.1.1 | NODE_1_2689486_2688752 | -
Sedoheptulose 1,7-bisphosphate D-glyceraldehyde-3-phosphate-lyase | Sedoheptulose 1,7-bisphosphate <-> Glycerone-phosphate + D-Erythrose4-phosphate | cytosol | 4.1.2.13, 4.1.2.7 | NODE_1_712876_711827 | -
D-Fructose 1-phosphate D-glyceraldehyde-3-phosphate-lyase | D-fructose-1-phosphate <-> Glycerone-phosphate + D-Glyceraldehyde | cytosol | 4.1.2.13, 4.1.2.7 | NODE_1_712876_711827 | -
beta-D-fructose-1,6-bisphosphate D-glyceraldehyde-3-phosphate-lyase (glycerone-phosphate-forming) | 1,6-di-O-phosphonato-beta-D-fructofuranose <-> Glycerone-phosphate + Glyceraldehyde3-phosphate | cytosol | 4.1.2.13, 4.1.2.7 | NODE_1_712876_711827 | -
D-Glyceraldehyde-3-phosphate:NAD+ oxidoreductase(phosphorylating) | Phosphate + NAD + Glyceraldehyde3-phosphate <-> H+ + NADH + 1,3-Bisphospho-D-glycerate | cytosol | 1.2.1.12 | NODE_1_347945_348916 or NODE_1_18896_17904 or NODE_1_1570296_1569283 | -
ATP:3-phospho-D-glycerate 1-phosphotransferase | ATP + 3-Phosphoglycerate <-> ADP + 1,3-Bisphospho-D-glycerate | cytosol | 2.7.2.3 | NODE_1_1569227_1568067 | -
2,3-bisphospho-D-glycerate 2-phosphohydrolase | H2O + DPG -> Phosphate + 2 H+ + 3-Phosphoglycerate | cytosol | 5.4.2.11, 3.1.3.13 | NODE_3_5848_5141 | -
2-Phospho-D-glycerate 2,3-phosphomutase | 2-Phospho-D-glycerate <-> 3-Phosphoglycerate | cytosol | 5.4.2.12 | NODE_1_2332832_2334373 or NODE_3_5848_5141 | -
alpha-D-Glucose 6-phosphate ketol-isomerase | D-glucose-6-phosphate <-> beta-D-Glucose 6-phosphate | cytosol | 5.3.1.9 | NODE_1_2827653_2829296 | -
3-Phospho-D-erythronate hydro-lyase | 3-Phospho-D-erythronate <-> H2O + Phosphoenol-4-deoxy-3-tetrulosonate | cytosol | 4.2.1.11 | NODE_1_1387403_1386108 | -
alpha-D-Glucose 6-phosphate ketol-isomerase | 6-O-phosphonato-alpha-D-glucopyranose <-> 6-O-phosphonato-beta-D-fructofuranose | cytosol | 5.3.1.9 | NODE_1_2827653_2829296 | -
beta-D-Fructose 1,6-bisphosphate 1-phosphohydrolase | H2O + 1,6-di-O-phosphonato-beta-D-fructofuranose -> Phosphate + 6-O-phosphonato-beta-D-fructofuranose | cytosol | 3.1.3.11 | NODE_1_3116548_3115553 or NODE_1_2693546_2692593 | -
Fructose-bisphosphatase | H2O + 1,6-di-O-phosphonato-beta-D-fructofuranose -> Phosphate + D-fructose-6-phosphate | cytosol | 3.1.3.11 | NODE_1_3116548_3115553 or NODE_1_2693546_2692593 | -

Genes: NODE_1_1920427_1919552, NODE_1_1387403_1386108, NODE_1_3116548_3115553, NODE_1_2693546_2692593, NODE_1_2827653_2829296, NODE_1_2689486_2688752, NODE_1_347945_348916, NODE_1_18896_17904, NODE_1_1570296_1569283, NODE_1_712876_711827, NODE_1_1569227_1568067, NODE_3_5848_5141, NODE_1_2332832_2334373

Subsystem: gluconeogenesis III